Butanoate metabolism in Spirochaetaceae bacterium
Subsystem of 1898206.0 (lanl/friendlyNets), a genome-scale metabolic model of Spirochaetaceae bacterium. It holds 3 reactions and 6 genes.
The model file names no subsystems; reactions are grouped by the subsystem or pathway that their identifiers have in BiGG, VMH, KEGG or MetaCyc, so a group may be only a fragment of its pathway.

1. rxn02527, EC 1.1.1.-
   Butanal + NADH + H+ ⇌ n-Butanol + NAD  (cytosol)
   Genes: UCG00061.1

2. Acetoacetate:CoA ligase (AMP-forming), EC 6.2.1.16
   ATP + CoA + Acetoacetate → PPi + AMP + H+ + Acetoacetyl-CoA  (cytosol)
   Genes: UCF96362.1 or UCF99258.1

3. (R,R)-Butane-2,3-diol:NAD+ oxidoreductase, EC 1.1.1.4
   BDOH + NAD ⇌ (-)-acetoin + NADH + H+  (cytosol)
   Genes: UCF99434.1 or UCF99438.1 or UCF95920.1